Luo2022 - iLJ1162-genome-scale metabolic network Shewanella oneidensis MR-1 (matthew169169/aivc): Toluene degradation
Organism: Shewanella oneidensis MR-1
4 reactions and 2 genes.
The model file names no subsystems; reactions are grouped by the subsystem or pathway that their identifiers have in BiGG, VMH, KEGG or MetaCyc, so a group may be only a fragment of its pathway.

reaction | equation | compartment | EC | gene rule | PMID
(3S)-3-Hydroxyacyl-CoA:NAD+ oxidoreductase | NAD + (Hydroxymethylphenyl)succinyl-CoA -> NADH + H+ + Benzoylsuccinyl-CoA | cytosol | 1.1.1.35 | G_SO_0021 | -
3S_3_Hydroxyacyl_CoA_NAD_plus__oxidoreductase_c0 (reversible) | NADH + H+ + Benzoylsuccinyl-CoA -> NAD + (Hydroxymethylphenyl)succinyl-CoA | cytosol | 1.1.1.35 | G_SO_0021 | -
(3S)-3-Hydroxyacyl-CoA:NAD+ oxidoreductase | NAD + (Hydroxymethylphenyl)succinyl-CoA -> NADH + H+ + Benzoylsuccinyl-CoA | cytosol | 1.1.1.35 | G_SO_3088 | -
3S_3_Hydroxyacyl_CoA_NAD_plus__oxidoreductase_c0 (reversible) | NADH + H+ + Benzoylsuccinyl-CoA -> NAD + (Hydroxymethylphenyl)succinyl-CoA | cytosol | 1.1.1.35 | G_SO_3088 | -